De Novo Triacylglycerol Biosynthesis TG(20:3(5Z,8Z,11Z)/14:1(9Z)/18:3(6Z,9Z,12Z)) (PW138200)

Organism: Mus musculus
Category: Metabolic
Propagated by homology from PW023978

Description:
A triglyceride (TG, triacylglycerol, TAG, or triacylglyceride) is an ester derived from glycerol and three fatty acids. Triglycerides are the main constituents of body fat in humans and other animals, as well as vegetable fat. They are also present in the blood to enable the bidirectional transference of adipose fat and blood glucose from the liver, and are a major component of human skin oils. (Wikipedia) De novo biosynthesis of triglycerides is also known as the phosphatidic acid pathway, and it is mainly associated with the liver and adipose tissue. All membrane-localized enzymes are coloured dark green in the image. First, dihydroxyacetone phosphate (or glycerone phosphate) from glycolysis is used by the cytosolic enzyme glycerol-3-phosphate dehydrogenase [NAD(+)] to synthesize sn-glycerol 3-phosphate. Second, the mitochondrial outer membrane enzyme glycerol-3-phosphate acyltransferase esterifies an acyl-group to the sn-1 position of sn-glycerol 3-phosphate to form 1-acyl-sn-glycerol 3-phosphate (lysophosphatidic acid or LPA). The next three steps are localized to the endoplasmic reticulum membrane. The enzyme 1-acyl-sn-glycerol-3-phosphate acyltransferase converts LPA into phosphatidic acid (1,2-diacyl-sn-glycerol 3-phosphate) by esterifying an acyl-group to the sn-2 position of the glycerol backbone. Next, magnesium-dependent phosphatidate phosphatase catalyzes the conversion of phosphatidic acid into diacylglycerol. Last, the enzyme diacylglycerol O-acyltransferase synthesizes triacylglycerol from diacylglycerol and a fatty acyl-CoA.

Reactions among these elements:
1. Dihydroxyacetone phosphate + NADH => Glycerol 3-phosphate + NAD; enzyme: Glycerol-3-phosphate dehydrogenase [NAD(+)], cytoplasmic (Gpd1)
2. Meadoyl-CoA + Glycerol 3-phosphate => Coenzyme A + LysoPA(20:3(5Z,8Z,11Z)/0:0); enzyme: Glycerol-3-phosphate acyltransferase (Gpam)
3. LysoPA(20:3(5Z,8Z,11Z)/0:0) + Myristoleoyl-CoA => Coenzyme A + PA(20:3(5Z,8Z,11Z)/14:1(9Z)); enzyme: 1-Acyl-sn-glycerol-3-phosphate acyltransferase
4. PA(20:3(5Z,8Z,11Z)/14:1(9Z)) + Water => DG(20:3(5Z,8Z,11Z)/14:1(9Z)/0:0) + Phosphate; enzyme: Phosphatidate phosphatase
5. DG(20:3(5Z,8Z,11Z)/14:1(9Z)/0:0) + γ-Linolenoyl-CoA => TG(20:3(5Z,8Z,11Z)/14:1(9Z)/18:3(6Z,9Z,12Z)) + Coenzyme A; enzyme: Diacylglycerol O-acyltransferase

Proteins:
Glycerol-3-phosphate dehydrogenase [NAD(+)], cytoplasmic (Gpd1, P13707); Glycerol-3-phosphate dehydrogenase [NAD(+)], cytoplasmic (Gpd1, Q5DTS5); Glycerol-3-phosphate acyltransferase; 1-acyl-sn-glycerol-3-phosphate acyltransferase

Genes in the diagram:
Gpam, Agpat1, Lpin1, Dgat1

Metabolites:
Coenzyme A; DG(20:3(5Z,8Z,11Z)/14:1(9Z)/0:0); Dihydroxyacetone phosphate; Glycerol 3-phosphate; Hydrogen Ion; LysoPA(20:3(5Z,8Z,11Z)/0:0); Meadoyl-CoA; Myristoleoyl-CoA; NAD; NADH; PA(20:3(5Z,8Z,11Z)/14:1(9Z)); Phosphate; TG(20:3(5Z,8Z,11Z)/14:1(9Z)/18:3(6Z,9Z,12Z)); Water; γ-Linolenoyl-CoA